Oxidative Phosphorylation (SMP0425412)

Organism: Subdoligranulum variabile DSM 15176
Category: Metabolite Pathway / Metabolic
Propagated by homology from SMP0000936

Summary:
The process of oxidative phosphorylation involves multiple interactions of ubiquinone with succinic acid, resulting in a fumaric acid and ubiquinol. Ubiquinone interacts with succinic acid through a succinate:quinone oxidoreductase resulting in a fumaric acid an ubiquinol. This enzyme has various cofactors, ferroheme b, 2FE-2S, FAD, and 3Fe-4S iron-sulfur cluster. Then 2 ubiquinol interact with oxygen and 4 hydrogen ion through a cytochrome bd-I terminal oxidase resulting in a 4 hydrogen ion transferred into the periplasmic space, 2 water returned into the cytoplasm and 2 ubiquinone, which stay in the inner membrane. The ubiquinone interacts with succinic acid through a succinate:quinone oxidoreductase resulting in a fumaric acid an ubiquinol. Then 2 ubiquinol interacts with oxygen and 4 hydrogen ion through a cytochrome bd-II terminal oxidase resulting in a 4 hydrogen ion transferred into the periplasmic space, 2 water returned into the cytoplasm and 2 ubiquinone, which stay in the inner membrane. The ubiquinone interacts with succinic acid through a succinate:quinone oxidoreductase resulting in a fumaric acid an ubiquinol. The 2 ubiquinol interact with oxygen and 8 hydrogen ion through a cytochrome bo terminal oxidase resulting in a 8 hydrogen ion transferred into the periplasmic space, 2 water returned into the cytoplasm and 2 ubiquinone, which stays in the inner membrane. The ubiquinone then interacts with 5 hydrogen ion through a NADH dependent ubiquinone oxidoreductase I resulting in NAD, hydrogen ion released into the periplasmic space and an ubiquinol. The ubiquinol is then processed reacting with oxygen, and 4 hydrogen through a ion cytochrome bd-I terminal oxidase resulting in 4 hydrogen ions released into the periplasmic space, 2 water molecules into the cytoplasm and 2 ubiquinones. The ubiquinone then interacts with 5 hydrogen ion through a NADH dependent ubiquinone oxidoreductase I resulting in NAD, hydrogen ion released into the periplasmic space and an ubiquinol. The 2 ubiquinol interact with oxygen and 8 hydrogen ion through a cytochrome bo terminal oxidase resulting in a 8 hydrogen ion transferred into the periplasmic space, 2 water returned into the cytoplasm and 2 ubiquinone, which stays in the inner membrane.